# Lysine biosynthesis - Escherichia coli O9 HS (commensal)
KEGG pathway ecx00300
Organism: Escherichia coli O9 HS (commensal) (Prokaryotes > Bacteria > Enterobacteria > Escherichia)
Projected from a reference pathway through KEGG orthologs, so not all of it need apply to this organism.
Class: Metabolism > Amino acid metabolism

Lysine biosynthesis, succinyl-DAP pathway, aspartate => lysine (module M00016, complete in this genome):
Step 1: L-Aspartate => 4-Phospho-L-aspartate. ATP + L-Aspartate <=> ADP + 4-Phospho-L-aspartate (R00480, EC 2.7.2.4). Catalysed by aspartate kinase: lysC (EcHS_A4263); bifunctional aspartokinase / homoserine dehydrogenase 1: thrA (EcHS_A0003); bifunctional aspartokinase / homoserine dehydrogenase 2: metL (EcHS_A4174).
Step 2: 4-Phospho-L-aspartate => L-Aspartate 4-semialdehyde. L-Aspartate 4-semialdehyde + Orthophosphate + NADP+ <=> 4-Phospho-L-aspartate + NADPH + H+ (R02291, EC 1.2.1.11). Catalysed by aspartate-semialdehyde dehydrogenase: asd (EcHS_A3633).
Step 3: L-Aspartate 4-semialdehyde => (2S,4S)-4-Hydroxy-2,3,4,5-tetrahydrodipicolinate. L-Aspartate 4-semialdehyde + Pyruvate <=> (2S,4S)-4-Hydroxy-2,3,4,5-tetrahydrodipicolinate + H2O (R10147, EC 4.3.3.7). Catalysed by 4-hydroxy-tetrahydrodipicolinate synthase: dapA (EcHS_A2610).
Step 4: (2S,4S)-4-Hydroxy-2,3,4,5-tetrahydrodipicolinate => 2,3,4,5-Tetrahydrodipicolinate. 2,3,4,5-Tetrahydrodipicolinate + NAD+ + H2O <=> (2S,4S)-4-Hydroxy-2,3,4,5-tetrahydrodipicolinate + NADH + H+ (R04198, EC 1.17.1.8). Catalysed by 4-hydroxy-tetrahydrodipicolinate reductase: dapB (EcHS_A0033). Alternatively: 2,3,4,5-Tetrahydrodipicolinate + NADP+ + H2O <=> (2S,4S)-4-Hydroxy-2,3,4,5-tetrahydrodipicolinate + NADPH + H+ (R04199, EC 1.17.1.8). Catalysed by 4-hydroxy-tetrahydrodipicolinate reductase: dapB.
Step 5: 2,3,4,5-Tetrahydrodipicolinate => N-Succinyl-2-L-amino-6-oxoheptanedioate. Succinyl-CoA + 2,3,4,5-Tetrahydrodipicolinate + H2O <=> CoA + N-Succinyl-2-L-amino-6-oxoheptanedioate (R04365, EC 2.3.1.117). Catalysed by 2,3,4,5-tetrahydropyridine-2,6-dicarboxylate N-succinyltransferase: dapD (EcHS_A0168).
Step 6: N-Succinyl-2-L-amino-6-oxoheptanedioate <=> N-Succinyl-LL-2,6-diaminoheptanedioate. N-Succinyl-LL-2,6-diaminoheptanedioate + 2-Oxoglutarate <=> N-Succinyl-2-L-amino-6-oxoheptanedioate + L-Glutamate (R04475, EC 2.6.1.17). Catalysed by acetylornithine/N-succinyldiaminopimelate aminotransferase: argD (EcHS_A3556).
Step 7: N-Succinyl-LL-2,6-diaminoheptanedioate => LL-2,6-Diaminoheptanedioate. N-Succinyl-LL-2,6-diaminoheptanedioate + H2O <=> Succinate + LL-2,6-Diaminoheptanedioate (R02734, EC 3.5.1.18). Catalysed by succinyl-diaminopimelate desuccinylase: dapE (EcHS_A2602).
Step 8: LL-2,6-Diaminoheptanedioate <=> meso-2,6-Diaminoheptanedioate (R02735, EC 5.1.1.7). Catalysed by diaminopimelate epimerase: dapF (EcHS_A4034).
Step 9: meso-2,6-Diaminoheptanedioate => L-Lysine. meso-2,6-Diaminoheptanedioate <=> L-Lysine + CO2 (R00451, EC 4.1.1.20). Catalysed by diaminopimelate decarboxylase: lysA (EcHS_A2985).

Further reactions:
- meso-2,6-Diaminoheptanedioate => UDP-N-acetylmuramoyl-L-alanyl-gamma-D-glutamyl-meso-2,6-diaminopimelate. ATP + UDP-N-acetylmuramoyl-L-alanyl-D-glutamate + meso-2,6-Diaminoheptanedioate <=> ADP + Orthophosphate + UDP-N-acetylmuramoyl-L-alanyl-gamma-D-glutamyl-meso-2,6-diaminopimelate (R02788, EC 6.3.2.13). Catalysed by UDP-N-acetylmuramoyl-L-alanyl-D-glutamate--2,6-diaminopimelate ligase: murE (EcHS_A0091).
- UDP-N-acetylmuramoyl-L-alanyl-gamma-D-glutamyl-meso-2,6-diaminopimelate => UDP-N-acetylmuramoyl-L-alanyl-D-glutamyl-6-carboxy-L-lysyl-D-alanyl-D-alanine. ATP + UDP-N-acetylmuramoyl-L-alanyl-gamma-D-glutamyl-meso-2,6-diaminopimelate + D-Alanyl-D-alanine <=> ADP + Orthophosphate + UDP-N-acetylmuramoyl-L-alanyl-D-glutamyl-6-carboxy-L-lysyl-D-alanyl-D-alanine (R04617, EC 6.3.2.10). Catalysed by UDP-N-acetylmuramoyl-tripeptide--D-alanyl-D-alanine ligase: murF (EcHS_A0092).
- L-Homoserine <=> L-Aspartate 4-semialdehyde. L-Homoserine + NAD+ <=> L-Aspartate 4-semialdehyde + NADH + H+ (R01773, EC 1.1.1.3). Catalysed by bifunctional aspartokinase / homoserine dehydrogenase 1: thrA; bifunctional aspartokinase / homoserine dehydrogenase 2: metL.
- L-Homoserine <=> L-Aspartate 4-semialdehyde. L-Homoserine + NADP+ <=> L-Aspartate 4-semialdehyde + NADPH + H+ (R01775, EC 1.1.1.3). Catalysed by bifunctional aspartokinase / homoserine dehydrogenase 1: thrA; bifunctional aspartokinase / homoserine dehydrogenase 2: metL.

Modules complete in this genome:
- Lysine biosynthesis, succinyl-DAP pathway, aspartate => lysine (M00016)
